Pathway: Fatty acid metabolism - Escherichia sp. E4742
KEGG pathway esz01212
Organism: Escherichia sp. E4742 (Prokaryotes > Bacteria > Enterobacteria > Escherichia)
Derived from the reference map by orthology, which does not show that the pathway is active here.
Class: Pathway map

Fatty acid biosynthesis, elongation (module M00083, complete in this genome)
Step 1: Acetyl-[acyl-carrier protein] + Malonyl-[acyl-carrier protein] => Acetoacetyl-[acp]. Acetyl-[acyl-carrier protein] + Malonyl-[acyl-carrier protein] <=> Acetoacetyl-[acp] + CO2 + Acyl-carrier protein (R04355, EC 2.3.1.179, 2.3.1.41). Catalysed by 3-oxoacyl-[acyl-carrier-protein] synthase I: fabB (FEM44_01795), FEM44_08420; 3-oxoacyl-[acyl-carrier-protein] synthase II: FEM44_08435, fabF (FEM44_20300).
Step 2: Acetoacetyl-[acp] => (3R)-3-Hydroxybutanoyl-[acyl-carrier protein]. (3R)-3-Hydroxybutanoyl-[acyl-carrier protein] + NADP+ <=> Acetoacetyl-[acp] + NADPH + H+ (R04533, EC 1.1.1.100). Catalysed by 3-oxoacyl-[acyl-carrier protein] reductase: fabG (FEM44_08430), fabG (FEM44_20290).
Step 3: (3R)-3-Hydroxybutanoyl-[acyl-carrier protein] => But-2-enoyl-[acyl-carrier protein]. (3R)-3-Hydroxybutanoyl-[acyl-carrier protein] <=> But-2-enoyl-[acyl-carrier protein] + H2O (R04428, EC 4.2.1.59). Catalysed by 3-hydroxyacyl-[acyl-carrier protein] dehydratase / trans-2-decenoyl-[acyl-carrier protein] isomerase: fabA (FEM44_19345); 3-hydroxyacyl-[acyl-carrier-protein] dehydratase: fabZ (FEM44_15380).
Step 4: But-2-enoyl-[acyl-carrier protein] => Butyryl-[acp]. Butyryl-[acp] + NAD+ <=> But-2-enoyl-[acyl-carrier protein] + NADH + H+ (R04429, EC 1.3.1.9). Catalysed by enoyl-[acyl-carrier protein] reductase I: fabI (FEM44_21510). Alternatively: Butyryl-[acp] + NADP+ <=> But-2-enoyl-[acyl-carrier protein] + NADPH + H+ (R04430, EC 1.3.1.10). Catalysed by enoyl-[acyl-carrier protein] reductase I: fabI.
Step 5: Butyryl-[acp] + Malonyl-[acyl-carrier protein] => 3-Oxohexanoyl-[acp]. Butyryl-[acp] + Malonyl-[acyl-carrier protein] <=> 3-Oxohexanoyl-[acp] + CO2 + Acyl-carrier protein (R04952, EC 2.3.1.179, 2.3.1.41). Catalysed by 3-oxoacyl-[acyl-carrier-protein] synthase I: fabB, FEM44_08420; 3-oxoacyl-[acyl-carrier-protein] synthase II: FEM44_08435, fabF.
Step 6: 3-Oxohexanoyl-[acp] => (3R)-3-Hydroxyhexanoyl-[acyl-carrier protein]. (3R)-3-Hydroxyhexanoyl-[acyl-carrier protein] + NADP+ <=> 3-Oxohexanoyl-[acp] + NADPH + H+ (R04953, EC 1.1.1.100). Catalysed by 3-oxoacyl-[acyl-carrier protein] reductase: fabG.
Step 7: (3R)-3-Hydroxyhexanoyl-[acyl-carrier protein] => trans-Hex-2-enoyl-[acp]. (3R)-3-Hydroxyhexanoyl-[acyl-carrier protein] <=> trans-Hex-2-enoyl-[acp] + H2O (R04954, EC 4.2.1.59). Catalysed by 3-hydroxyacyl-[acyl-carrier protein] dehydratase / trans-2-decenoyl-[acyl-carrier protein] isomerase: fabA; 3-hydroxyacyl-[acyl-carrier-protein] dehydratase: fabZ.
Step 8: trans-Hex-2-enoyl-[acp] => Hexanoyl-[acp]. Hexanoyl-[acp] + NAD+ <=> trans-Hex-2-enoyl-[acp] + NADH + H+ (R04955, EC 1.3.1.9). Catalysed by enoyl-[acyl-carrier protein] reductase I: fabI. Alternatively: Hexanoyl-[acp] + NADP+ <=> trans-Hex-2-enoyl-[acp] + NADPH + H+ (R04956, EC 1.3.1.10). Catalysed by enoyl-[acyl-carrier protein] reductase I: fabI.
Step 9: Hexanoyl-[acp] + Malonyl-[acyl-carrier protein] => 3-Oxooctanoyl-[acp]. Hexanoyl-[acp] + Malonyl-[acyl-carrier protein] <=> 3-Oxooctanoyl-[acp] + CO2 + Acyl-carrier protein (R04957, EC 2.3.1.179, 2.3.1.41). Catalysed by 3-oxoacyl-[acyl-carrier-protein] synthase I: fabB, FEM44_08420; 3-oxoacyl-[acyl-carrier-protein] synthase II: FEM44_08435, fabF.
Step 10: 3-Oxooctanoyl-[acp] => (3R)-3-Hydroxyoctanoyl-[acyl-carrier protein]. (3R)-3-Hydroxyoctanoyl-[acyl-carrier protein] + NADP+ <=> 3-Oxooctanoyl-[acp] + NADPH + H+ (R04536, EC 1.1.1.100). Catalysed by 3-oxoacyl-[acyl-carrier protein] reductase: fabG.
Step 11: (3R)-3-Hydroxyoctanoyl-[acyl-carrier protein] => trans-Oct-2-enoyl-[acp]. (3R)-3-Hydroxyoctanoyl-[acyl-carrier protein] <=> trans-Oct-2-enoyl-[acp] + H2O (R04537, EC 4.2.1.59). Catalysed by 3-hydroxyacyl-[acyl-carrier protein] dehydratase / trans-2-decenoyl-[acyl-carrier protein] isomerase: fabA; 3-hydroxyacyl-[acyl-carrier-protein] dehydratase: fabZ.
Step 12: trans-Oct-2-enoyl-[acp] => Octanoyl-[acp]. Octanoyl-[acp] + NAD+ <=> trans-Oct-2-enoyl-[acp] + NADH + H+ (R04958, EC 1.3.1.9). Catalysed by enoyl-[acyl-carrier protein] reductase I: fabI. Alternatively: Octanoyl-[acp] + NADP+ <=> trans-Oct-2-enoyl-[acp] + NADPH + H+ (R04959, EC 1.3.1.10). Catalysed by enoyl-[acyl-carrier protein] reductase I: fabI.
Step 13: Octanoyl-[acp] + Malonyl-[acyl-carrier protein] => 3-Oxodecanoyl-[acp]. Octanoyl-[acp] + Malonyl-[acyl-carrier protein] <=> 3-Oxodecanoyl-[acp] + CO2 + Acyl-carrier protein (R04960, EC 2.3.1.179, 2.3.1.41). Catalysed by 3-oxoacyl-[acyl-carrier-protein] synthase I: fabB, FEM44_08420; 3-oxoacyl-[acyl-carrier-protein] synthase II: FEM44_08435, fabF.
Step 14: 3-Oxodecanoyl-[acp] => (3R)-3-Hydroxydecanoyl-[acyl-carrier protein]. (3R)-3-Hydroxydecanoyl-[acyl-carrier protein] + NADP+ <=> 3-Oxodecanoyl-[acp] + NADPH (R04534, EC 1.1.1.100). Catalysed by 3-oxoacyl-[acyl-carrier protein] reductase: fabG.
Step 15: (3R)-3-Hydroxydecanoyl-[acyl-carrier protein] => trans-Dec-2-enoyl-[acp]. (3R)-3-Hydroxydecanoyl-[acyl-carrier protein] <=> trans-Dec-2-enoyl-[acp] + H2O (R04535, EC 4.2.1.59). Catalysed by 3-hydroxyacyl-[acyl-carrier protein] dehydratase / trans-2-decenoyl-[acyl-carrier protein] isomerase: fabA; 3-hydroxyacyl-[acyl-carrier-protein] dehydratase: fabZ.
Step 16: trans-Dec-2-enoyl-[acp] => Decanoyl-[acp]. Decanoyl-[acp] + NAD+ <=> trans-Dec-2-enoyl-[acp] + NADH + H+ (R04961, EC 1.3.1.9). Catalysed by enoyl-[acyl-carrier protein] reductase I: fabI. Alternatively: Decanoyl-[acp] + NADP+ <=> trans-Dec-2-enoyl-[acp] + NADPH + H+ (R04962, EC 1.3.1.10). Catalysed by enoyl-[acyl-carrier protein] reductase I: fabI.
Step 17: Decanoyl-[acp] + Malonyl-[acyl-carrier protein] => 3-Oxododecanoyl-[acp]. Decanoyl-[acp] + Malonyl-[acyl-carrier protein] <=> 3-Oxododecanoyl-[acp] + CO2 + Acyl-carrier protein (R04963, EC 2.3.1.179, 2.3.1.41). Catalysed by 3-oxoacyl-[acyl-carrier-protein] synthase I: fabB, FEM44_08420; 3-oxoacyl-[acyl-carrier-protein] synthase II: FEM44_08435, fabF.
Step 18: 3-Oxododecanoyl-[acp] => (3R)-3-Hydroxydodecanoyl-[acyl-carrier protein]. (3R)-3-Hydroxydodecanoyl-[acyl-carrier protein] + NADP+ <=> 3-Oxododecanoyl-[acp] + NADPH + H+ (R04964, EC 1.1.1.100). Catalysed by 3-oxoacyl-[acyl-carrier protein] reductase: fabG.
Step 19: (3R)-3-Hydroxydodecanoyl-[acyl-carrier protein] => trans-Dodec-2-enoyl-[acp]. (3R)-3-Hydroxydodecanoyl-[acyl-carrier protein] <=> trans-Dodec-2-enoyl-[acp] + H2O (R04965, EC 4.2.1.59). Catalysed by 3-hydroxyacyl-[acyl-carrier protein] dehydratase / trans-2-decenoyl-[acyl-carrier protein] isomerase: fabA; 3-hydroxyacyl-[acyl-carrier-protein] dehydratase: fabZ.
Step 20: trans-Dodec-2-enoyl-[acp] => Dodecanoyl-[acyl-carrier protein]. Dodecanoyl-[acyl-carrier protein] + NAD+ <=> trans-Dodec-2-enoyl-[acp] + NADH + H+ (R04724, EC 1.3.1.9). Catalysed by enoyl-[acyl-carrier protein] reductase I: fabI. Alternatively: Dodecanoyl-[acyl-carrier protein] + NADP+ <=> trans-Dodec-2-enoyl-[acp] + NADPH + H+ (R04725, EC 1.3.1.10). Catalysed by enoyl-[acyl-carrier protein] reductase I: fabI.
Step 21: Dodecanoyl-[acyl-carrier protein] + Malonyl-[acyl-carrier protein] => 3-Oxotetradecanoyl-[acp]. Dodecanoyl-[acyl-carrier protein] + Malonyl-[acyl-carrier protein] <=> 3-Oxotetradecanoyl-[acp] + CO2 + Acyl-carrier protein (R04726, EC 2.3.1.179, 2.3.1.41). Catalysed by 3-oxoacyl-[acyl-carrier-protein] synthase I: fabB, FEM44_08420; 3-oxoacyl-[acyl-carrier-protein] synthase II: FEM44_08435, fabF.
Step 22: 3-Oxotetradecanoyl-[acp] => (3R)-3-Hydroxytetradecanoyl-[acyl-carrier protein]. (3R)-3-Hydroxytetradecanoyl-[acyl-carrier protein] + NADP+ <=> 3-Oxotetradecanoyl-[acp] + NADPH + H+ (R04566, EC 1.1.1.100). Catalysed by 3-oxoacyl-[acyl-carrier protein] reductase: fabG.
Step 23: (3R)-3-Hydroxytetradecanoyl-[acyl-carrier protein] => trans-Tetradec-2-enoyl-[acp]. (3R)-3-Hydroxytetradecanoyl-[acyl-carrier protein] <=> trans-Tetradec-2-enoyl-[acp] + H2O (R04568, EC 4.2.1.59). Catalysed by 3-hydroxyacyl-[acyl-carrier protein] dehydratase / trans-2-decenoyl-[acyl-carrier protein] isomerase: fabA; 3-hydroxyacyl-[acyl-carrier-protein] dehydratase: fabZ.
Step 24: trans-Tetradec-2-enoyl-[acp] => Tetradecanoyl-[acp]. Tetradecanoyl-[acp] + NAD+ <=> trans-Tetradec-2-enoyl-[acp] + NADH + H+ (R04966, EC 1.3.1.9). Catalysed by enoyl-[acyl-carrier protein] reductase I: fabI. Alternatively: Tetradecanoyl-[acp] + NADP+ <=> trans-Tetradec-2-enoyl-[acp] + NADPH + H+ (R04967, EC 1.3.1.10). Catalysed by enoyl-[acyl-carrier protein] reductase I: fabI.
Step 25: Tetradecanoyl-[acp] + Malonyl-[acyl-carrier protein] => 3-Oxohexadecanoyl-[acp]. Tetradecanoyl-[acp] + Malonyl-[acyl-carrier protein] <=> 3-Oxohexadecanoyl-[acp] + CO2 + Acyl-carrier protein (R04968, EC 2.3.1.179, 2.3.1.41). Catalysed by 3-oxoacyl-[acyl-carrier-protein] synthase I: fabB, FEM44_08420; 3-oxoacyl-[acyl-carrier-protein] synthase II: FEM44_08435, fabF.
Step 26: 3-Oxohexadecanoyl-[acp] => (3R)-3-Hydroxypalmitoyl-[acyl-carrier protein]. (3R)-3-Hydroxypalmitoyl-[acyl-carrier protein] + NADP+ <=> 3-Oxohexadecanoyl-[acp] + NADPH + H+ (R04543, EC 1.1.1.100). Catalysed by 3-oxoacyl-[acyl-carrier protein] reductase: fabG.
Step 27: (3R)-3-Hydroxypalmitoyl-[acyl-carrier protein] => trans-Hexadec-2-enoyl-[acp]. (3R)-3-Hydroxypalmitoyl-[acyl-carrier protein] <=> trans-Hexadec-2-enoyl-[acp] + H2O (R04544, EC 4.2.1.59). Catalysed by 3-hydroxyacyl-[acyl-carrier protein] dehydratase / trans-2-decenoyl-[acyl-carrier protein] isomerase: fabA; 3-hydroxyacyl-[acyl-carrier-protein] dehydratase: fabZ.
Step 28: trans-Hexadec-2-enoyl-[acp] => Hexadecanoyl-[acp]. Hexadecanoyl-[acp] + NAD+ <=> trans-Hexadec-2-enoyl-[acp] + NADH + H+ (R04969, EC 1.3.1.9). Catalysed by enoyl-[acyl-carrier protein] reductase I: fabI. Alternatively: Hexadecanoyl-[acp] + NADP+ <=> trans-Hexadec-2-enoyl-[acp] + NADPH + H+ (R04970, EC 1.3.1.10). Catalysed by enoyl-[acyl-carrier protein] reductase I: fabI.

beta-Oxidation (module M00087, complete in this genome)
Step 1: Palmitoyl-CoA => trans-Hexadec-2-enoyl-CoA. Palmitoyl-CoA + FAD <=> trans-Hexadec-2-enoyl-CoA + FADH2 (R01279, EC 1.3.99.-). Catalysed by acyl-CoA dehydrogenase: FEM44_15735.
Step 2: trans-Hexadec-2-enoyl-CoA <=> (S)-3-Hydroxyhexadecanoyl-CoA. (S)-3-Hydroxyhexadecanoyl-CoA <=> trans-Hexadec-2-enoyl-CoA + H2O (R04738, EC 4.2.1.17). Catalysed by 3-hydroxyacyl-CoA dehydrogenase / enoyl-CoA hydratase / 3-hydroxybutyryl-CoA epimerase: fadJ (FEM44_01880); 3-hydroxyacyl-CoA dehydrogenase / enoyl-CoA hydratase / 3-hydroxybutyryl-CoA epimerase / enoyl-CoA isomerase: fadB (FEM44_09385).
Step 3: (S)-3-Hydroxyhexadecanoyl-CoA <=> 3-Oxopalmitoyl-CoA. (S)-3-Hydroxyhexadecanoyl-CoA + NAD+ <=> 3-Oxopalmitoyl-CoA + NADH + H+ (R04737, EC 1.1.1.35). Catalysed by 3-hydroxyacyl-CoA dehydrogenase / enoyl-CoA hydratase / 3-hydroxybutyryl-CoA epimerase: fadJ; 3-hydroxyacyl-CoA dehydrogenase / enoyl-CoA hydratase / 3-hydroxybutyryl-CoA epimerase / enoyl-CoA isomerase: fadB.
Step 4: 3-Oxopalmitoyl-CoA <=> Tetradecanoyl-CoA + Acetyl-CoA. Tetradecanoyl-CoA + Acetyl-CoA <=> CoA + 3-Oxopalmitoyl-CoA (R03991, EC 2.3.1.16). Catalysed by acetyl-CoA acyltransferase: fadI (FEM44_01885), fadA (FEM44_09390).
Step 5: Tetradecanoyl-CoA => trans-Tetradec-2-enoyl-CoA. Tetradecanoyl-CoA + FAD <=> trans-Tetradec-2-enoyl-CoA + FADH2 (R03990, EC 1.3.99.-). Catalysed by acyl-CoA dehydrogenase: FEM44_15735.
Step 6: trans-Tetradec-2-enoyl-CoA <=> (S)-3-Hydroxytetradecanoyl-CoA. (S)-3-Hydroxytetradecanoyl-CoA <=> trans-Tetradec-2-enoyl-CoA + H2O (R04740, EC 4.2.1.17). Catalysed by 3-hydroxyacyl-CoA dehydrogenase / enoyl-CoA hydratase / 3-hydroxybutyryl-CoA epimerase: fadJ; 3-hydroxyacyl-CoA dehydrogenase / enoyl-CoA hydratase / 3-hydroxybutyryl-CoA epimerase / enoyl-CoA isomerase: fadB.
Step 7: (S)-3-Hydroxytetradecanoyl-CoA <=> 3-Oxotetradecanoyl-CoA. (S)-3-Hydroxytetradecanoyl-CoA + NAD+ <=> 3-Oxotetradecanoyl-CoA + NADH (R04739, EC 1.1.1.35). Catalysed by 3-hydroxyacyl-CoA dehydrogenase / enoyl-CoA hydratase / 3-hydroxybutyryl-CoA epimerase: fadJ; 3-hydroxyacyl-CoA dehydrogenase / enoyl-CoA hydratase / 3-hydroxybutyryl-CoA epimerase / enoyl-CoA isomerase: fadB.
Step 8: 3-Oxotetradecanoyl-CoA <=> Lauroyl-CoA + Acetyl-CoA. Lauroyl-CoA + Acetyl-CoA <=> CoA + 3-Oxotetradecanoyl-CoA (R03858, EC 2.3.1.16). Catalysed by acetyl-CoA acyltransferase: fadI, fadA.
Step 9: Lauroyl-CoA => 2-trans-Dodecenoyl-CoA. Lauroyl-CoA + FAD <=> 2-trans-Dodecenoyl-CoA + FADH2 (R03857, EC 1.3.99.-). Catalysed by acyl-CoA dehydrogenase: FEM44_15735.
Step 10: 2-trans-Dodecenoyl-CoA <=> (S)-3-Hydroxydodecanoyl-CoA. (S)-3-Hydroxydodecanoyl-CoA <=> 2-trans-Dodecenoyl-CoA + H2O (R04170, EC 4.2.1.17). Catalysed by 3-hydroxyacyl-CoA dehydrogenase / enoyl-CoA hydratase / 3-hydroxybutyryl-CoA epimerase: fadJ; 3-hydroxyacyl-CoA dehydrogenase / enoyl-CoA hydratase / 3-hydroxybutyryl-CoA epimerase / enoyl-CoA isomerase: fadB.
Step 11: (S)-3-Hydroxydodecanoyl-CoA <=> 3-Oxododecanoyl-CoA. (S)-3-Hydroxydodecanoyl-CoA + NAD+ <=> 3-Oxododecanoyl-CoA + NADH + H+ (R04741, EC 1.1.1.35). Catalysed by 3-hydroxyacyl-CoA dehydrogenase / enoyl-CoA hydratase / 3-hydroxybutyryl-CoA epimerase: fadJ; 3-hydroxyacyl-CoA dehydrogenase / enoyl-CoA hydratase / 3-hydroxybutyryl-CoA epimerase / enoyl-CoA isomerase: fadB.
Step 12: 3-Oxododecanoyl-CoA <=> Decanoyl-CoA + Acetyl-CoA. Decanoyl-CoA + Acetyl-CoA <=> CoA + 3-Oxododecanoyl-CoA (R04742, EC 2.3.1.16). Catalysed by acetyl-CoA acyltransferase: fadI, fadA.
Step 13: Decanoyl-CoA => trans-Dec-2-enoyl-CoA. Decanoyl-CoA + FAD <=> trans-Dec-2-enoyl-CoA + FADH2 (R04754, EC 1.3.99.-). Catalysed by acyl-CoA dehydrogenase: FEM44_15735.
Step 14: trans-Dec-2-enoyl-CoA <=> (S)-Hydroxydecanoyl-CoA. (S)-Hydroxydecanoyl-CoA <=> trans-Dec-2-enoyl-CoA + H2O (R04744, EC 4.2.1.17). Catalysed by 3-hydroxyacyl-CoA dehydrogenase / enoyl-CoA hydratase / 3-hydroxybutyryl-CoA epimerase: fadJ; 3-hydroxyacyl-CoA dehydrogenase / enoyl-CoA hydratase / 3-hydroxybutyryl-CoA epimerase / enoyl-CoA isomerase: fadB.
Step 15: (S)-Hydroxydecanoyl-CoA <=> 3-Oxodecanoyl-CoA. Reaction R04743. No gene is listed for this step.
Step 16: 3-Oxodecanoyl-CoA <=> Octanoyl-CoA + Acetyl-CoA. Octanoyl-CoA + Acetyl-CoA <=> CoA + 3-Oxodecanoyl-CoA (R03778, EC 2.3.1.16). Catalysed by acetyl-CoA acyltransferase: fadI, fadA.
Step 17: Octanoyl-CoA => trans-Oct-2-enoyl-CoA. Octanoyl-CoA + FAD <=> trans-Oct-2-enoyl-CoA + FADH2 (R03777, EC 1.3.99.-). Catalysed by acyl-CoA dehydrogenase: FEM44_15735.
Step 18: trans-Oct-2-enoyl-CoA <=> (S)-3-Hydroxyoctanoyl-CoA. (S)-3-Hydroxyoctanoyl-CoA <=> trans-Oct-2-enoyl-CoA + H2O (R04746, EC 4.2.1.17). Catalysed by 3-hydroxyacyl-CoA dehydrogenase / enoyl-CoA hydratase / 3-hydroxybutyryl-CoA epimerase: fadJ; 3-hydroxyacyl-CoA dehydrogenase / enoyl-CoA hydratase / 3-hydroxybutyryl-CoA epimerase / enoyl-CoA isomerase: fadB.
Step 19: (S)-3-Hydroxyoctanoyl-CoA <=> 3-Oxooctanoyl-CoA. (S)-3-Hydroxyoctanoyl-CoA + NAD+ <=> 3-Oxooctanoyl-CoA + NADH + H+ (R04745, EC 1.1.1.35). Catalysed by 3-hydroxyacyl-CoA dehydrogenase / enoyl-CoA hydratase / 3-hydroxybutyryl-CoA epimerase: fadJ; 3-hydroxyacyl-CoA dehydrogenase / enoyl-CoA hydratase / 3-hydroxybutyryl-CoA epimerase / enoyl-CoA isomerase: fadB.
Step 20: 3-Oxooctanoyl-CoA <=> Hexanoyl-CoA + Acetyl-CoA. Hexanoyl-CoA + Acetyl-CoA <=> CoA + 3-Oxooctanoyl-CoA (R04747, EC 2.3.1.16). Catalysed by acetyl-CoA acyltransferase: fadI, fadA.
Step 21: Hexanoyl-CoA => trans-Hex-2-enoyl-CoA. Hexanoyl-CoA + FAD <=> trans-Hex-2-enoyl-CoA + FADH2 (R04751, EC 1.3.99.-). Catalysed by acyl-CoA dehydrogenase: FEM44_15735.
Step 22: trans-Hex-2-enoyl-CoA <=> (S)-Hydroxyhexanoyl-CoA. (S)-Hydroxyhexanoyl-CoA <=> trans-Hex-2-enoyl-CoA + H2O (R04749, EC 4.2.1.17). Catalysed by 3-hydroxyacyl-CoA dehydrogenase / enoyl-CoA hydratase / 3-hydroxybutyryl-CoA epimerase: fadJ; 3-hydroxyacyl-CoA dehydrogenase / enoyl-CoA hydratase / 3-hydroxybutyryl-CoA epimerase / enoyl-CoA isomerase: fadB.
Step 23: (S)-Hydroxyhexanoyl-CoA <=> 3-Oxohexanoyl-CoA. (S)-Hydroxyhexanoyl-CoA + NAD+ <=> 3-Oxohexanoyl-CoA + NADH + H+ (R04748, EC 1.1.1.35). Catalysed by 3-hydroxyacyl-CoA dehydrogenase / enoyl-CoA hydratase / 3-hydroxybutyryl-CoA epimerase: fadJ; 3-hydroxyacyl-CoA dehydrogenase / enoyl-CoA hydratase / 3-hydroxybutyryl-CoA epimerase / enoyl-CoA isomerase: fadB.
Step 24: 3-Oxohexanoyl-CoA <=> Butanoyl-CoA + Acetyl-CoA. Acetyl-CoA + Butanoyl-CoA <=> CoA + 3-Oxohexanoyl-CoA (R01177, EC 2.3.1.16, 2.3.1.9). Catalysed by acetyl-CoA C-acetyltransferase: FEM44_04155; acetyl-CoA acyltransferase: fadI, fadA.
Step 25: Butanoyl-CoA <=> Crotonoyl-CoA. Butanoyl-CoA + FAD <=> FADH2 + Crotonoyl-CoA (R01175, EC 1.3.99.-). Catalysed by acyl-CoA dehydrogenase: FEM44_15735.
Step 26: Crotonoyl-CoA <=> (S)-3-Hydroxybutanoyl-CoA. (S)-3-Hydroxybutanoyl-CoA <=> Crotonoyl-CoA + H2O (R03026, EC 4.2.1.17). Catalysed by 3-hydroxyacyl-CoA dehydrogenase / enoyl-CoA hydratase / 3-hydroxybutyryl-CoA epimerase: fadJ; 3-hydroxyacyl-CoA dehydrogenase / enoyl-CoA hydratase / 3-hydroxybutyryl-CoA epimerase / enoyl-CoA isomerase: fadB.
Step 27: (S)-3-Hydroxybutanoyl-CoA <=> Acetoacetyl-CoA. (S)-3-Hydroxybutanoyl-CoA + NAD+ <=> Acetoacetyl-CoA + NADH + H+ (R01975, EC 1.1.1.35). Catalysed by 3-hydroxyacyl-CoA dehydrogenase / enoyl-CoA hydratase / 3-hydroxybutyryl-CoA epimerase: fadJ; 3-hydroxyacyl-CoA dehydrogenase / enoyl-CoA hydratase / 3-hydroxybutyryl-CoA epimerase / enoyl-CoA isomerase: fadB.
Step 28: Acetoacetyl-CoA <=> Acetyl-CoA. 2 Acetyl-CoA <=> CoA + Acetoacetyl-CoA (R00238, EC 2.3.1.16, 2.3.1.9). Catalysed by acetyl-CoA C-acetyltransferase: FEM44_04155; acetyl-CoA acyltransferase: fadI, fadA.

Fatty acid biosynthesis, initiation (module M00082, complete in this genome)
Step 1: Acetyl-CoA => Malonyl-CoA. ATP + Acetyl-CoA + HCO3- <=> ADP + Orthophosphate + Malonyl-CoA (R00742, EC 6.4.1.2). Catalysed by acetyl-CoA carboxylase, biotin carboxylase subunit: accC (FEM44_07280); acetyl-CoA carboxylase carboxyl transferase subunit alpha: accA (FEM44_15405); acetyl-CoA carboxylase carboxyl transferase subunit beta: accD (FEM44_01760); acetyl-CoA carboxylase biotin carboxyl carrier protein: accB (FEM44_07275).
Step 2: Malonyl-CoA => Malonyl-[acyl-carrier protein]. Malonyl-CoA + Acyl-carrier protein <=> CoA + Malonyl-[acyl-carrier protein] (R01626, EC 2.3.1.39). Catalysed by [acyl-carrier-protein] S-malonyltransferase: fabD (FEM44_20285).
Step 3: From the substrate of step 1: Acetyl-CoA => Acetyl-[acyl-carrier protein]. Reaction R01624. No gene is listed for this step.
Step 4: Acetyl-[acyl-carrier protein] + Malonyl-[acyl-carrier protein] => Acetoacetyl-[acp]. Reaction R04355 (fabB, FEM44_08420, FEM44_08435, fabF), as in step 1 of module M00083.
Alternative to steps 3-4: Acetyl-CoA + Malonyl-[acyl-carrier protein] => Acetoacetyl-[acp]. Acetyl-CoA + Malonyl-[acyl-carrier protein] <=> Acetoacetyl-[acp] + CoA + CO2 (R10707, EC 2.3.1.180). Catalysed by 3-oxoacyl-[acyl-carrier-protein] synthase III: FEM44_20280, FEM44_21155.

Further reactions
Hexadecanoic acid => Palmitoyl-CoA. ATP + Hexadecanoic acid + CoA <=> AMP + Palmitoyl-CoA + Diphosphate (R01280, EC 6.2.1.3). Catalysed by long-chain-fatty-acid---CoA ligase: fadD (FEM44_23915).
Hexadecanoyl-[acp] => 3-Oxostearoyl-[acp]. Hexadecanoyl-[acp] + Malonyl-[acyl-carrier protein] <=> 3-Oxostearoyl-[acp] + Acyl-carrier protein + CO2 (R07762, EC 2.3.1.179, 2.3.1.41). Catalysed by 3-oxoacyl-[acyl-carrier-protein] synthase I: fabB, FEM44_08420; 3-oxoacyl-[acyl-carrier-protein] synthase II: FEM44_08435, fabF.
3-Oxostearoyl-[acp] => (3R)-3-Hydroxyoctadecanoyl-[acyl-carrier protein]. 3-Oxostearoyl-[acp] + NADPH + H+ <=> (3R)-3-Hydroxyoctadecanoyl-[acyl-carrier protein] + NADP+ (R07763, EC 1.1.1.100). Catalysed by 3-oxoacyl-[acyl-carrier protein] reductase: fabG.
(3R)-3-Hydroxyoctadecanoyl-[acyl-carrier protein] => (2E)-Octadecenoyl-[acp]. (3R)-3-Hydroxyoctadecanoyl-[acyl-carrier protein] <=> (2E)-Octadecenoyl-[acp] + H2O (R07764, EC 2.3.1.-, 4.2.1.-). Catalysed by 3-hydroxyacyl-[acyl-carrier-protein] dehydratase: fabZ.
(2E)-Octadecenoyl-[acp] => Octadecanoyl-[acyl-carrier protein]. (2E)-Octadecenoyl-[acp] + NADH + H+ <=> Octadecanoyl-[acyl-carrier protein] + NAD+ (R07765, EC 1.3.1.9). Catalysed by enoyl-[acyl-carrier protein] reductase I: fabI.

Modules complete in this genome
beta-Oxidation, acyl-CoA synthesis (M00086)
Fatty acid biosynthesis, initiation (M00082)
Fatty acid biosynthesis, elongation (M00083)
beta-Oxidation (M00087)
